One subsystem of 2015_04_02_model (marichards/methanococcus), a genome-scale metabolic model of an organism or community that the file does not name: 4 reactions and 4 genes.
The model file names no subsystems; reactions are grouped by the subsystem or pathway that their identifiers have in BiGG, VMH, KEGG or MetaCyc, so a group may be only a fragment of its pathway.

reaction | equation | compartment | EC | gene rule | PMID
6-Carboxyhyxanoate:CoA ligase (AMP-forming) | H + CoA + ATP + Pimelate -> PPi + AMP + Pimeloyl-CoA | cytosol | 6.2.1.14 | mmp1575 | -
6-Carboxyhexanoyl-CoA:L-alanine C-carboxyhexanoyltransferase | H + L-Alanine + Pimeloyl-CoA -> CO2 + CoA + 8-Amino-7-oxononanoate | cytosol | 2.3.1.47 | mmp1574 | -
S-Adenosyl-L-methionine:8-amino-7-oxononanoate aminotransferase | S-Adenosyl-L-methionine + 8-Amino-7-oxononanoate <-> 7-8-Diaminononanoate + S-Adenosyl-4-methylthio-2-oxobutanoate | cytosol | 2.6.1.62 | mmp0865 | -
7,8-Diaminononanoate:carbon-dioxide cyclo-ligase | CO2 + ATP + 7-8-Diaminononanoate -> 3 H + Phosphate + ADP + Dethiobiotin | cytosol | 6.3.3.3 | mmp1573 | -

Subsystem: Biotin metabolism